Cardiolipin Biosynthesis CL(i-13:0/i-16:0/i-15:0/i-15:0) (SMP0058356, PW059281)

Organism: Homo sapiens
Category: Disease

Description:
Cardiolipin (CL) is an important component of the inner mitochondrial membrane where it constitutes about 20% of the total lipid composition. It is essential for the optimal function of numerous enzymes that are involved in mitochondrial energy metabolism. (Wikipedia) Cardiolipin biosynthesis occurs mainly in the mitochondria, but there also exists an alternative synthesis route for CDP-diacylglycerol that takes place in the endoplasmic reticulum. This second route may supplement this pathway. All membrane-localized enzymes are coloured dark green in the image. First, dihydroxyacetone phosphate (or glycerone phosphate) from glycolysis is used by the cytosolic enzyme glycerol-3-phosphate dehydrogenase [NAD(+)] to synthesize sn-glycerol 3-phosphate. Second, the mitochondrial outer membrane enzyme glycerol-3-phosphate acyltransferase esterifies an acyl-group to the sn-1 position of sn-glycerol 3-phosphate to form 1-acyl-sn-glycerol 3-phosphate (lysophosphatidic acid or LPA). Third, the enzyme 1-acyl-sn-glycerol-3-phosphate acyltransferase converts LPA into phosphatidic acid (PA or 1,2-diacyl-sn-glycerol 3-phosphate) by esterifying an acyl-group to the sn-2 position of the glycerol backbone. PA is then transferred to the inner mitochondrial membrane to continue cardiolipin synthesis. Fourth, magnesium-dependent phosphatidate cytidylyltransferase catalyzes the conversion of PA into CDP-diacylglycerol. Fifth, CDP-diacylglycerol--glycerol-3-phosphate 3-phosphatidyltransferase synthesizes phosphatidylglycerophosphate (PGP). Sixth, phosphatidylglycerophosphatase and protein-tyrosine phosphatase dephosphorylates PGP to form phosphatidylglycerol (PG). Last, cardiolipin synthase catalyzes the synthesis of cardiolipin by transferring a phosphatidyl group from a second CDP-diacylglycerol to PG. It requires a divalent metal cation cofactor. Newly synthesized cardiolipins undergo remodeling, a process carried out by the enzyme tafazzin. A mutated tafazzin gene disrupts this post-synthetic remodeling and causes Barth syndrome (BTHS), an X-linked human disease (PMID: 16973164). BTHS patients seem to lack acyl specificity and consequently, many potential cardiolipin species can exist (PMID: 16226238).

Reactions and transport:
1. NADH + Dihydroxyacetone phosphate + Hydrogen Ion => NAD + Glycerol 3-phosphate; enzyme: Glycerol-3-phosphate dehydrogenase [NAD(+)], cytoplasmic (GPD1)
2. Isotridecanoyl-CoA + Glycerol 3-phosphate => Coenzyme A + LPA(i-13:0/0:0); enzyme: Glycerol-3-phosphate acyltransferase 1, mitochondrial (GPAM)
3. LPA(i-13:0/0:0) + Isohexadecanoyl-CoA => Coenzyme A + PA(i-13:0/i-16:0); enzyme: 1-acyl-sn-glycerol-3-phosphate acyltransferase epsilon (AGPAT5)
4. PA(i-13:0/i-16:0) + Cytidine triphosphate => CDP-DG(i-13:0/i-16:0) + Pyrophosphate; enzyme: Phosphatidate cytidylyltransferase 2 (CDS2); EC 2.7.7.41
5. CDP-DG(i-13:0/i-16:0) + Glycerol 3-phosphate => Cytidine monophosphate + PGP(i-13:0/i-16:0); enzyme: CDP-diacylglycerol--glycerol-3-phosphate 3-phosphatidyltransferase, mitochondrial (PGS1); EC 2.7.8.5
6. Water + PGP(i-13:0/i-16:0) => PG(i-13:0/i-16:0) + Phosphate; enzyme: Phosphatidylglycerophosphatase and protein-tyrosine phosphatase 1 (PTPMT1)
7. PG(i-13:0/i-16:0) + CDP-DG(i-15:0/i-15:0) => Cytidine monophosphate + CL(i-13:0/i-16:0/i-15:0/i-15:0); enzyme: Cardiolipin synthase (CRLS1)

Linked pathways:
Glycolysis via Dihydroxyacetone phosphate

Proteins:
Phosphatidate cytidylyltransferase 2 (CDS2, O95674); Cardiolipin synthase (CRLS1, Q9UJA2); CDP-diacylglycerol--glycerol-3-phosphate 3-phosphatidyltransferase, mitochondrial (PGS1, Q32NB8); Glycerol-3-phosphate acyltransferase 1, mitochondrial (GPAM, Q9HCL2); Glycerol-3-phosphate dehydrogenase [NAD(+)], cytoplasmic (GPD1, P21695); Phosphatidylglycerophosphatase and protein-tyrosine phosphatase 1 (PTPMT1, Q8WUK0); 1-acyl-sn-glycerol-3-phosphate acyltransferase epsilon (AGPAT5, Q9NUQ2)

Metabolites:
CDP-DG(i-13:0/i-16:0); CDP-DG(i-15:0/i-15:0); CL(i-13:0/i-16:0/i-15:0/i-15:0); Coenzyme A; Cytidine monophosphate; Cytidine triphosphate; Dihydroxyacetone phosphate; Glycerol 3-phosphate; Hydrogen Ion; Isohexadecanoyl-CoA; Isotridecanoyl-CoA; LPA(i-13:0/0:0); NAD; NADH; PA(i-13:0/i-16:0); PG(i-13:0/i-16:0); PGP(i-13:0/i-16:0); Phosphate; Pyrophosphate; Water

References:
PMID 16678169, PMID 21173190, PMID 22409430, PMID 18238778, PMID 16460752, PMID 24549054, PMID 7772607, PMID 14702039, PMID 17974005